Pathway: Nitrogen cycle - Pseudocoprococcus catus
KEGG pathway cct01310
Organism: Pseudocoprococcus catus (Prokaryotes > Bacteria > Clostridia > Pseudocoprococcus)
Projected from a reference pathway through KEGG orthologs, so not all of it need apply to this organism.
Class: Pathway map

[Reactions]
* Nitrogen => Ammonia. 16 ATP + Nitrogen + 8 Reduced ferredoxin + 8 H+ + 16 H2O <=> 16 Orthophosphate + 16 ADP + 8 Oxidized ferredoxin + 2 Ammonia + Hydrogen (R05185, EC 1.18.6.1). Catalysed by nitrogenase iron protein NifH: CC1_26680, CC1_26760.
